Metabolic pathways - Bacillus mojavensis (part 6 of 8)
KEGG pathway bmoj01100
Organism: Bacillus mojavensis (Prokaryotes > Bacteria > Bacilli > Bacillus)
The steps and any description are KEGG's general ones. This genome's genes are matched to them by orthology.

Further reactions:
* Pyridoxine <=> Pyridoxine phosphate. ATP + Pyridoxine <=> ADP + Pyridoxine phosphate (R01909, EC 2.7.1.35). Catalysed by pyridoxine kinase: pdxK (HC660_37070).
* Glycine <=> L-2-Amino-3-oxobutanoic acid. Acetyl-CoA + Glycine <=> CoA + L-2-Amino-3-oxobutanoic acid (R00371, EC 2.3.1.29). Catalysed by glycine C-acetyltransferase: kbl (HC660_17630).
* L-Threonine <=> L-2-Amino-3-oxobutanoic acid. L-Threonine + NAD+ <=> L-2-Amino-3-oxobutanoic acid + NADH + H+ (R01465, EC 1.1.1.103). Catalysed by threonine 3-dehydrogenase: tdh (HC660_17620).
* Acetate <=> Acetyl adenylate. ATP + Acetate <=> Diphosphate + Acetyl adenylate (R00316, EC 6.2.1.1). Catalysed by acetyl-CoA synthetase: ytcI, acsA.
* Acetyl adenylate <=> Acetyl-CoA. Acetyl adenylate + CoA <=> AMP + Acetyl-CoA (R00236, EC 6.2.1.1). Catalysed by acetyl-CoA synthetase: ytcI, acsA.
* Acetaldehyde <=> Acetate. Acetaldehyde + NAD+ + H2O <=> Acetate + NADH + H+ (R00710, EC 1.2.1.3). Catalysed by aldehyde dehydrogenase (NAD+): dhaS, ywdH, aldX.
* Pyruvate <=> Acetyl phosphate. Pyruvate + Orthophosphate + Oxygen <=> Acetyl phosphate + Hydrogen peroxide + CO2 (R00207, EC 1.2.3.3). Catalysed by pyruvate oxidase: poxB (HC660_04780).
* Acetyl phosphate <=> Acetate. Acetyl phosphate + H2O <=> Acetate + Orthophosphate (R00317, EC 3.6.1.7). Catalysed by acylphosphatase: acyP (HC660_08130).
* Pyruvate <=> Acetyl-CoA. Pyruvate + CoA + NAD+ <=> Acetyl-CoA + CO2 + NADH + H+ (R00209, EC 1.2.1.104). Catalysed by pyruvate dehydrogenase E1 component subunit alpha: pdhA (HC660_15230); pyruvate dehydrogenase E1 component subunit beta: pdhB (HC660_15240); dihydrolipoyl dehydrogenase: acoL, pdhD, lpdV; pyruvate dehydrogenase E2 component (dihydrolipoyllysine-residue acetyltransferase): acoC (HC660_08490), pdhC (HC660_15250).
* Pyruvate <=> (S)-Lactate. (S)-Lactate + NAD+ <=> Pyruvate + NADH + H+ (R00703, EC 1.1.1.27). Catalysed by L-lactate dehydrogenase: lctE (HC660_03410).
* Pyruvate <=> L-Cysteine. L-Cysteine + H2O <=> Hydrogen sulfide + Pyruvate + Ammonia (R00782, EC 4.4.1.1, 4.4.1.13). Catalysed by cysteine-S-conjugate beta-lyase: metC; cysteine-S-conjugate beta-lyase: patB; cystathionine gamma-lyase / homocysteine desulfhydrase: mccB.
* L-Cystine <=> Thiocysteine. L-Cystine + H2O <=> Pyruvate + Ammonia + Thiocysteine (R02408, EC 4.4.1.1, 4.4.1.13). Catalysed by cysteine-S-conjugate beta-lyase: metC; cysteine-S-conjugate beta-lyase: patB; cystathionine gamma-lyase / homocysteine desulfhydrase: mccB.
* L-Cysteate <=> 3-Sulfopyruvate. L-Cysteate + 2-Oxoglutarate <=> 3-Sulfopyruvate + L-Glutamate (R02433, EC 2.6.1.1). Catalysed by aspartate aminotransferase: aspB; aspartate aminotransferase: yhdR.
* Pyruvate <=> D-Alanine. D-Alanine + 2-Oxoglutarate <=> Pyruvate + D-Glutamate (R01148, EC 2.6.1.21). Catalysed by D-alanine transaminase: dat.
* D-Alanine <=> D-Alanyl-D-alanine. ATP + 2 D-Alanine <=> ADP + Orthophosphate + D-Alanyl-D-alanine (R01150, EC 6.3.2.4). Catalysed by D-alanine-D-alanine ligase: ddlA (HC660_05030).
* D-Alanine <=> O-D-Alanyl-poly(ribitol phosphate). ATP + D-Alanine + Poly(ribitol phosphate) <=> AMP + Diphosphate + O-D-Alanyl-poly(ribitol phosphate) (R02718, EC 6.1.1.13). Catalysed by D-alanine--poly(phosphoribitol) ligase subunit 1: dltA (HC660_37620); D-alanine--poly(phosphoribitol) ligase subunit 2: dltC (HC660_37640).
* Pyruvate <=> D-Alanine. D-Amino acid + Pyruvate <=> 2-Oxo acid + D-Alanine (R01344, EC 2.6.1.21). Catalysed by D-alanine transaminase: dat.
* L-Cysteine <=> D-Cysteine (R00903, EC 5.1.1.10). Catalysed by amino-acid racemase: racX, HC660_33300.
* 3-Sulfinylpyruvate <=> 3-Sulfino-L-alanine. 3-Sulfino-L-alanine + 2-Oxoglutarate <=> 3-Sulfinylpyruvate + L-Glutamate (R02619, EC 2.6.1.1). Catalysed by aspartate aminotransferase: aspB; aspartate aminotransferase: yhdR.
* 3-Sulfino-L-alanine <=> L-Cysteine. L-Cysteine + Oxygen <=> 3-Sulfino-L-alanine (R00893, EC 1.13.11.20). Catalysed by cysteine dioxygenase: cdoA (HC660_29940).
* L-Cysteine + [Enzyme]-cysteine <=> [Enzyme]-S-sulfanylcysteine. [Enzyme]-cysteine + L-Cysteine <=> [Enzyme]-S-sulfanylcysteine + L-Alanine (R07460, EC 2.8.1.7). Catalysed by cysteine desulfurase: iscSA (HC660_25510), nifS (HC660_25890), iscSB (HC660_28250).
* Taurine <=> Sulfoacetaldehyde. Taurine + Pyruvate <=> Sulfoacetaldehyde + L-Alanine (R05652, EC 2.6.1.77). Catalysed by taurine-pyruvate aminotransferase: yhxA (HC660_09850).
* Mercaptopyruvate <=> L-Cysteine. L-Cysteine + 2-Oxoglutarate <=> Mercaptopyruvate + Glutamate (R00896, EC 2.6.1.1). Catalysed by aspartate aminotransferase: aspB; aspartate aminotransferase: yhdR.
* Phosphoenolpyruvate <=> Pyruvate. Nucleoside triphosphate + Pyruvate <=> NDP + Phosphoenolpyruvate (R02320, EC 2.7.1.40). Catalysed by pyruvate kinase: pyk.
* Oxaloacetate <=> L-Aspartate. L-Aspartate + H2O + Oxygen <=> Oxaloacetate + Ammonia + Hydrogen peroxide (R00357, EC 1.4.3.16, 1.4.3.2). Catalysed by L-aspartate oxidase: nadB; L-amino-acid oxidase: yobN.
* 2-Oxoglutarate <=> Succinyl-CoA. 2-Oxoglutarate + CoA + NAD+ <=> Succinyl-CoA + CO2 + NADH + H+ (R08549, EC 1.2.1.105). Catalysed by 2-oxoglutarate dehydrogenase E1 component: odhA; dihydrolipoyl dehydrogenase: acoL, pdhD, lpdV; 2-oxoglutarate dehydrogenase E2 component (dihydrolipoamide succinyltransferase): odhB.
* D-Glutamate <=> D-Glutamine. D-Glutamine + H2O <=> D-Glutamate + Ammonia (R01579, EC 3.5.1.2). Catalysed by glutaminase: glsA, glsB; phosphoribosylformylglycinamidine synthase subunit PurQ / glutaminase: purQ.
* L-Glutamine <=> D-Glutamine (R00579, EC 5.1.1.10). Catalysed by amino-acid racemase: racX, HC660_33300.
* 2-Hydroxy-6-oxoocta-2,4,7-trienoate <=> 3-Vinylcatechol. 3-Vinylcatechol + Oxygen <=> 2-Hydroxy-6-oxoocta-2,4,7-trienoate (R05404, EC 1.13.11.2). Catalysed by catechol 2,3-dioxygenase: catE.
* 2-Methylpropanoyl-CoA <=> 2-Methylprop-2-enoyl-CoA. 2-Methylpropanoyl-CoA + Acceptor <=> 2-Methylprop-2-enoyl-CoA + Reduced acceptor (R02661, EC 1.3.8.1). Catalysed by butyryl-CoA dehydrogenase: acdA.
* (S)-3-Hydroxyisobutyrate <=> (S)-Methylmalonate semialdehyde. (S)-3-Hydroxyisobutyrate + NAD+ <=> (S)-Methylmalonate semialdehyde + NADH + H+ (R05066, EC 1.1.1.31). Catalysed by 3-hydroxyisobutyrate dehydrogenase: ohaC (HC660_14620).
* (S)-Methylmalonate semialdehyde <=> Propanoyl-CoA. (S)-Methylmalonate semialdehyde + CoA + NAD+ <=> Propanoyl-CoA + CO2 + NADH + H+ (R00935, EC 1.2.1.27). Catalysed by malonate-semialdehyde dehydrogenase (acetylating) / methylmalonate-semialdehyde dehydrogenase: iolA.
* (S)-Methylmalonate semialdehyde <=> Methylmalonate. (S)-Methylmalonate semialdehyde + NAD+ + H2O <=> Methylmalonate + NADH + H+ (R03869, EC 1.2.1.3). Catalysed by aldehyde dehydrogenase (NAD+): dhaS, ywdH, aldX.
* (S)-Methylmalonate semialdehyde <=> L-3-Aminoisobutanoate. L-3-Aminoisobutanoate + 2-Oxoglutarate <=> (S)-Methylmalonate semialdehyde + L-Glutamate (R04188, EC 2.6.1.22). Catalysed by 4-aminobutyrate aminotransferase / (S)-3-amino-2-methylpropionate transaminase / 5-aminovalerate transaminase: gabT.
* 2-Methylpropanoyl-CoA <=> [Dihydrolipoyllysine-residue (2-methylpropanoyl)transferase] S-(2-methylpropanoyl)dihydrolipoyllysine. 2-Methylpropanoyl-CoA + Enzyme N6-(dihydrolipoyl)lysine <=> CoA + [Dihydrolipoyllysine-residue (2-methylpropanoyl)transferase] S-(2-methylpropanoyl)dihydrolipoyllysine (R02662, EC 2.3.1.168). Catalysed by 2-oxoisovalerate dehydrogenase E2 component (dihydrolipoyl transacylase): bkdB.
* D-Phenylalanine <=> Phenylpyruvate. D-Phenylalanine + H2O + Quinone <=> Phenylpyruvate + Ammonia + Hydroquinone (R01374, EC 1.4.5.1). Catalysed by D-amino-acid dehydrogenase: dadA (HC660_10130).
* D-Phenylalanine <=> Phenylpyruvate. D-Phenylalanine + 2-Oxoglutarate <=> Phenylpyruvate + D-Glutamate (R01582, EC 2.6.1.21). Catalysed by D-alanine transaminase: dat.
* L-Phenylalanine <=> Phenylpyruvate. L-Phenylalanine + H2O + Oxygen <=> Phenylpyruvate + Ammonia + Hydrogen peroxide (R00689, EC 1.4.3.2). Catalysed by L-amino-acid oxidase: yobN.
* 4-Hydroxy-3-methoxy-benzaldehyde <=> Vanillate. 4-Hydroxy-3-methoxy-benzaldehyde + NAD+ + H2O <=> Vanillate + NADH + H+ (R05699, EC 1.2.1.67). Catalysed by vanillin dehydrogenase: aldY (HC660_07820).
* Itaconate <=> Itaconyl-CoA. ATP + Itaconate + CoA <=> ADP + Orthophosphate + Itaconyl-CoA (R02404, EC 6.2.1.5). Catalysed by succinyl-CoA synthetase alpha subunit: sucD; succinyl-CoA synthetase beta subunit: sucC.
* Glycerone phosphate <=> Methylglyoxal. Glycerone phosphate <=> Methylglyoxal + Orthophosphate (R01016, EC 4.2.3.3). Catalysed by methylglyoxal synthase: mgsA (HC660_21280).
* Glycerone phosphate <=> 2-Deoxy-5-keto-D-gluconic acid 6-phosphate. 2-Deoxy-5-keto-D-gluconic acid 6-phosphate <=> 3-Oxopropanoate + Glycerone phosphate (R05378, EC 4.1.2.29). Catalysed by 6-phospho-5-dehydro-2-deoxy-D-gluconate aldolase: iolJ (HC660_38860).
* 2-Deoxy-5-keto-D-gluconic acid 6-phosphate <=> 2-Deoxy-5-keto-D-gluconic acid. 2-Deoxy-5-keto-D-gluconic acid + ATP <=> 2-Deoxy-5-keto-D-gluconic acid 6-phosphate + ADP (R05661, EC 2.7.1.92). Catalysed by 5-dehydro-2-deoxygluconokinase: iolC (HC660_38930).
* D-Ribulose 5-phosphate <=> D-Ribitol 5-phosphate. D-Ribitol 5-phosphate + NADP+ <=> D-Ribulose 5-phosphate + NADPH + H+ (R01525, EC 1.1.1.405). Catalysed by ribitol-5-phosphate 2-dehydrogenase (NADP+): gutB (HC660_34680).
* D-Ribulose 5-phosphate <=> D-Ribulose. ATP + D-Ribulose <=> ADP + D-Ribulose 5-phosphate (R01526, EC 2.7.1.16). Catalysed by L-ribulokinase: araB (HC660_27560).
* GTP <=> Guanosine 3'-diphosphate 5'-triphosphate. ATP + GTP <=> AMP + Guanosine 3'-diphosphate 5'-triphosphate (R00429, EC 2.7.6.5). Catalysed by GTP diphosphokinase / guanosine-3',5'-bis(diphosphate) 3'-diphosphatase: rsh (HC660_25610); GTP pyrophosphokinase: relP (HC660_12180), relQ (HC660_37600).
* Guanosine 3',5'-bis(diphosphate) <=> GDP. Guanosine 3',5'-bis(diphosphate) + H2O <=> GDP + Diphosphate (R00336, EC 3.1.7.2). Catalysed by GTP diphosphokinase / guanosine-3',5'-bis(diphosphate) 3'-diphosphatase: rsh.
* GDP <=> GTP. GTP + Pyruvate <=> GDP + Phosphoenolpyruvate (R00430, EC 2.7.1.40). Catalysed by pyruvate kinase: pyk.
* 3',5'-Cyclic GMP <=> GMP. 3',5'-Cyclic GMP + H2O <=> GMP (R01234, EC 3.1.4.17). Catalysed by 3',5'-cyclic-nucleotide phosphodiesterase: nrnB (HC660_18750).
* Guanine <=> GMP. GMP + Diphosphate <=> Guanine + 5-Phospho-alpha-D-ribose 1-diphosphate (R01229, EC 2.4.2.22, 2.4.2.8). Catalysed by hypoxanthine phosphoribosyltransferase: hprT (HC660_00810); xanthine phosphoribosyltransferase: xpt (HC660_20860).
* Xanthine <=> Xanthosine 5'-phosphate. Xanthosine 5'-phosphate + Diphosphate <=> Xanthine + 5-Phospho-alpha-D-ribose 1-diphosphate (R02142, EC 2.4.2.22, 2.4.2.8). Catalysed by hypoxanthine phosphoribosyltransferase: hprT; xanthine phosphoribosyltransferase: xpt.
* Xanthosine 5'-phosphate <=> Xanthosine. Xanthosine 5'-phosphate + H2O <=> Xanthosine + Orthophosphate (R02719, EC 3.1.3.5). Catalysed by 5'-nucleotidase: yunD; 2',3'-cyclic-nucleotide 2'-phosphodiesterase / 3'-nucleotidase / 5'-nucleotidase: yfkN.
* Xanthosine <=> Xanthine. Xanthosine + Orthophosphate <=> Xanthine + alpha-D-Ribose 1-phosphate (R02297, EC 2.4.2.1). Catalysed by purine-nucleoside phosphorylase: pupG; purine-nucleoside phosphorylase: deoD.
* dGTP <=> dGMP. dGTP + H2O <=> dGMP + Diphosphate (R01855, EC 3.6.1.-). Catalysed by XTP/dITP diphosphohydrolase: rdgB (HC660_27140).
* Deoxyguanosine <=> dGMP. ATP + Deoxyguanosine <=> ADP + dGMP (R01967, EC 2.7.1.113). Catalysed by deoxyguanosine kinase: dgk (HC660_00210).
* Deoxyguanosine <=> dGMP. dGMP + H2O <=> Deoxyguanosine + Orthophosphate (R01968, EC 3.1.3.5). Catalysed by 5'-nucleotidase: yunD; 2',3'-cyclic-nucleotide 2'-phosphodiesterase / 3'-nucleotidase / 5'-nucleotidase: yfkN.
* Deoxyguanosine <=> Guanine. Deoxyguanosine + Orthophosphate <=> Guanine + 2-Deoxy-D-ribose 1-phosphate (R01969, EC 2.4.2.1). Catalysed by purine-nucleoside phosphorylase: pupG; purine-nucleoside phosphorylase: deoD.
* Dihydrofolate <=> Folate. Dihydrofolate + NAD+ <=> Folate + NADH + H+ (R02235, EC 1.5.1.3). Catalysed by dihydrofolate reductase: dfrA.
* Folate <=> Tetrahydrofolate. Tetrahydrofolate + 2 NAD+ <=> Folate + 2 NADH + 2 H+ (R00937, EC 1.5.1.3). Catalysed by dihydrofolate reductase: dfrA.
* Tetrahydrofolate <=> 10-Formyltetrahydrofolate. 10-Formyltetrahydrofolate + H2O <=> Formate + Tetrahydrofolate (R00944, EC 3.5.1.10). Catalysed by formyltetrahydrofolate deformylase: purU (HC660_13780).
* Folinic acid <=> 5,10-Methenyltetrahydrofolate. ATP + Folinic acid + H+ <=> ADP + Orthophosphate + 5,10-Methenyltetrahydrofolate (R02301, EC 6.3.3.2). Catalysed by 5-formyltetrahydrofolate cyclo-ligase: folN (HC660_23710).
* Tetrahydrofolate <=> 10-Formyltetrahydrofolate. L-Methionyl-tRNA + 10-Formyltetrahydrofolate <=> Tetrahydrofolate + N-Formylmethionyl-tRNA (R03940, EC 2.1.2.9). Catalysed by methionyl-tRNA formyltransferase: fmt (HC660_16380).
* Tetrahydrofolate <=> 5,10-Methenyltetrahydrofolate. 5'-Phosphoribosylglycinamide + 5,10-Methenyltetrahydrofolate + H2O <=> 5'-Phosphoribosyl-N-formylglycinamide + Tetrahydrofolate (R04326, EC 2.1.2.2). Catalysed by phosphoribosylglycinamide formyltransferase 1: purN.
* Folate <=> Tetrahydrofolate. Tetrahydrofolate + 2 NADP+ <=> Folate + 2 NADPH + 2 H+ (R00940, EC 1.5.1.3). Catalysed by dihydrofolate reductase: dfrA.
* Dihydrofolate <=> Folate. Dihydrofolate + NADP+ <=> Folate + NADPH + H+ (R02236, EC 1.5.1.3). Catalysed by dihydrofolate reductase: dfrA.
* L-Methionine <=> 4-Methylthio-2-oxobutanoic acid. L-Methionine + H2O + Oxygen <=> 4-Methylthio-2-oxobutanoic acid + Ammonia + Hydrogen peroxide (R00648, EC 1.4.3.2). Catalysed by L-amino-acid oxidase: yobN.
* Adenosine <=> Adenine. Adenosine + Orthophosphate <=> Adenine + alpha-D-Ribose 1-phosphate (R01561, EC 2.4.2.1). Catalysed by purine-nucleoside phosphorylase: pupG; purine-nucleoside phosphorylase: deoD; purine-nucleoside/S-methyl-5'-thioadenosine phosphorylase / adenosine deaminase: ylmD.
* AMP <=> Adenine. AMP + Diphosphate <=> Adenine + 5-Phospho-alpha-D-ribose 1-diphosphate (R00190, EC 2.4.2.7). Catalysed by adenine phosphoribosyltransferase: apt (HC660_25620).
* 3',5'-Cyclic AMP <=> AMP. 3',5'-Cyclic AMP + H2O <=> AMP (R00191, EC 3.1.4.17). Catalysed by 3',5'-cyclic-nucleotide phosphodiesterase: nrnB.
* dATP <=> dADP. dATP + Pyruvate <=> dADP + Phosphoenolpyruvate (R01138, EC 2.7.1.40). Catalysed by pyruvate kinase: pyk.
* dADP <=> dAMP. ATP + dAMP <=> ADP + dADP (R01547, EC 2.7.4.3). Catalysed by adenylate kinase: adk.
* dAMP <=> Deoxyadenosine. dAMP + H2O <=> Deoxyadenosine + Orthophosphate (R02088, EC 3.1.3.5). Catalysed by 5'-nucleotidase: yunD; 2',3'-cyclic-nucleotide 2'-phosphodiesterase / 3'-nucleotidase / 5'-nucleotidase: yfkN.
* Deoxyadenosine <=> Adenine. Deoxyadenosine + Orthophosphate <=> Adenine + 2-Deoxy-D-ribose 1-phosphate (R02557, EC 2.4.2.1). Catalysed by purine-nucleoside phosphorylase: pupG; purine-nucleoside phosphorylase: deoD.
* dAMP <=> Deoxyadenosine. ATP + Deoxyadenosine <=> ADP + dAMP (R02089, EC 2.7.1.76). Catalysed by deoxyadenosine/deoxycytidine kinase: dck (HC660_00200).
* Methanesulfonic acid <=> Sulfite. Methanesulfonic acid + Reduced FMN + Oxygen <=> FMN + Sulfite + H2O + Formaldehyde (R10206, EC 1.14.14.34, 1.14.14.5). Catalysed by alkanesulfonate monooxygenase: ssuD (HC660_09430).
* L-Methionine <=> L-Methionine S-oxide. L-Methionine + Thioredoxin disulfide + H2O <=> L-Methionine S-oxide + Thioredoxin (R02025, EC 1.8.4.14). Catalysed by L-methionine (R)-S-oxide reductase: msrC (HC660_28300).
* Cob(I)yrinate a,c diamide <=> Adenosyl cobyrinate a,c diamide. Cob(I)yrinate a,c diamide + ATP <=> Adenosyl cobyrinate a,c diamide + Triphosphate (R05220, EC 2.5.1.17). Catalysed by cob(I)alamin adenosyltransferase: yvqK.
* 1-(5'-Phosphoribosyl)-5-amino-4-imidazolecarboxamide <=> 5-Amino-4-imidazolecarboxyamide. 1-(5'-Phosphoribosyl)-5-amino-4-imidazolecarboxamide + Diphosphate <=> 5-Amino-4-imidazolecarboxyamide + 5-Phospho-alpha-D-ribose 1-diphosphate (R04378, EC 2.4.2.7). Catalysed by adenine phosphoribosyltransferase: apt.
* Hypoxanthine <=> Adenine. Adenine + H2O <=> Hypoxanthine + Ammonia (R01244, EC 3.5.4.2). Catalysed by adenine deaminase: yerA (HC660_06920), adeC (HC660_15170).
* Hypoxanthine <=> Deoxyinosine. Deoxyinosine + Orthophosphate <=> Hypoxanthine + 2-Deoxy-D-ribose 1-phosphate (R02748, EC 2.4.2.1). Catalysed by purine-nucleoside phosphorylase: pupG; purine-nucleoside phosphorylase: deoD.
* IMP <=> Hypoxanthine. IMP + Diphosphate <=> Hypoxanthine + 5-Phospho-alpha-D-ribose 1-diphosphate (R01132, EC 2.4.2.8). Catalysed by hypoxanthine phosphoribosyltransferase: hprT.
* IMP <=> GMP. IMP + Ammonia + NADP+ <=> GMP + NADPH + H+ (R01134, EC 1.7.1.7). Catalysed by GMP reductase: guaC (HC660_30970).
* Dimethylallyl diphosphate <=> tRNA containing 6-isopentenyladenosine. Dimethylallyl diphosphate + tRNA adenine <=> Diphosphate + tRNA containing 6-isopentenyladenosine (R01122, EC 2.5.1.75). Catalysed by tRNA dimethylallyltransferase: miaA (HC660_17920).
* 3-Methyl-2-oxobutanoic acid <=> L-Valine. L-Valine + H2O + NAD+ <=> 3-Methyl-2-oxobutanoic acid + Ammonia + NADH + H+ (R01434, EC 1.4.1.9). Catalysed by leucine dehydrogenase: bcd (HC660_22880).
* 3-Methyl-2-oxobutanoic acid <=> [Dihydrolipoyllysine-residue (2-methylpropanoyl)transferase] S-(2-methylpropanoyl)dihydrolipoyllysine. 3-Methyl-2-oxobutanoic acid + Enzyme N6-(lipoyl)lysine <=> [Dihydrolipoyllysine-residue (2-methylpropanoyl)transferase] S-(2-methylpropanoyl)dihydrolipoyllysine + CO2 (R01701, EC 1.2.4.4). Catalysed by 2-oxoisovalerate dehydrogenase E1 component subunit alpha: bkdAA; 2-oxoisovalerate dehydrogenase E1 component subunit beta: bkdAB.
* 2-Oxobutanoate <=> 2-(alpha-Hydroxypropyl)thiamine diphosphate. 2-Oxobutanoate + Thiamin diphosphate <=> 2-(alpha-Hydroxypropyl)thiamine diphosphate + CO2 (R10996, EC 1.2.4.4). Catalysed by 2-oxoisovalerate dehydrogenase E1 component subunit alpha: bkdAA; 2-oxoisovalerate dehydrogenase E1 component subunit beta: bkdAB.
* 2-(alpha-Hydroxypropyl)thiamine diphosphate <=> Enzyme N6-(S-propyldihydrolipoyl)lysine. 2-(alpha-Hydroxypropyl)thiamine diphosphate + Enzyme N6-(lipoyl)lysine <=> Enzyme N6-(S-propyldihydrolipoyl)lysine + Thiamin diphosphate (R10997, EC 1.2.4.4). Catalysed by 2-oxoisovalerate dehydrogenase E1 component subunit alpha: bkdAA; 2-oxoisovalerate dehydrogenase E1 component subunit beta: bkdAB.
* (S)-3-Methyl-2-oxopentanoic acid <=> L-Isoleucine. L-Isoleucine + NAD+ + H2O <=> (S)-3-Methyl-2-oxopentanoic acid + Ammonia + NADH + H+ (R02196, EC 1.4.1.9). Catalysed by leucine dehydrogenase: bcd.
* (S)-3-Methyl-2-oxopentanoic acid <=> [Dihydrolipoyllysine-residue (2-methylpropanoyl)transferase] S-(2-methylbutanoyl)dihydrolipoyllysine. (S)-3-Methyl-2-oxopentanoic acid + Enzyme N6-(lipoyl)lysine <=> [Dihydrolipoyllysine-residue (2-methylpropanoyl)transferase] S-(2-methylbutanoyl)dihydrolipoyllysine + CO2 (R04225, EC 1.2.4.4). Catalysed by 2-oxoisovalerate dehydrogenase E1 component subunit alpha: bkdAA; 2-oxoisovalerate dehydrogenase E1 component subunit beta: bkdAB.
* (S)-2-Methylbutanoyl-CoA <=> [Dihydrolipoyllysine-residue (2-methylpropanoyl)transferase] S-(2-methylbutanoyl)dihydrolipoyllysine. (S)-2-Methylbutanoyl-CoA + Enzyme N6-(dihydrolipoyl)lysine <=> CoA + [Dihydrolipoyllysine-residue (2-methylpropanoyl)transferase] S-(2-methylbutanoyl)dihydrolipoyllysine (R03174, EC 2.3.1.168). Catalysed by 2-oxoisovalerate dehydrogenase E2 component (dihydrolipoyl transacylase): bkdB.
* alpha-D-Glucose <=> D-Fructose (R00878, EC 5.3.1.5). Catalysed by xylose isomerase: xylA (HC660_19360).
* D-Fructose <=> D-Fructose 6-phosphate. ATP + D-Fructose <=> ADP + D-Fructose 6-phosphate (R00760, EC 2.7.1.4). Catalysed by fructokinase: gmuE (HC660_06260), ydjE (HC660_06550).
* D-Fructose 1-phosphate <=> Glycerone phosphate. D-Fructose 1-phosphate <=> Glycerone phosphate + D-Glyceraldehyde (R02568, EC 4.1.2.13). Catalysed by fructose-bisphosphate aldolase, class II: fbaA.
* D-Fructose 1-phosphate <=> D-Fructose 1,6-bisphosphate. ATP + D-Fructose 1-phosphate <=> ADP + D-Fructose 1,6-bisphosphate (R13203, EC 2.7.1.56). Catalysed by 1-phosphofructokinase: fruK (HC660_15050).
* D-Mannose <=> D-Mannose 6-phosphate. Protein N(pi)-phospho-L-histidine + D-Mannose <=> Protein histidine + D-Mannose 6-phosphate (R02630, EC 2.7.1.191). Catalysed by mannose PTS system EIIBCA component: manP (HC660_05880).
* D-Fructose <=> D-Fructose 1-phosphate. Protein N(pi)-phospho-L-histidine + D-Fructose <=> Protein histidine + D-Fructose 1-phosphate (R03232, EC 2.7.1.202). Catalysed by fructose PTS system EIIBC or EIIC component: fruA (HC660_15060).
* alpha-D-Glucose <=> beta-D-Glucose (R01602, EC 5.1.3.3). Catalysed by aldose 1-epimerase: galM.
* beta-D-Glucose <=> beta-D-Glucose 6-phosphate. ATP + beta-D-Glucose <=> ADP + beta-D-Glucose 6-phosphate (R01600, EC 2.7.1.2). Catalysed by glucokinase: glcK.
* alpha-D-Glucose <=> Dextrin. Dextrin + H2O <=> D-Glucose + Dextrin (R01791, EC 3.2.1.10). Catalysed by oligo-1,6-glucosidase: ycdG (HC660_03190).
* alpha-D-Glucose 6-phosphate <=> alpha-D-Glucose. Protein N(pi)-phospho-L-histidine + D-Glucose <=> Protein histidine + alpha-D-Glucose 6-phosphate (R02738, EC 2.7.1.199). Catalysed by sugar PTS system EIIA component: ypqE (HC660_21030); glucose PTS system EIICBA or EIICB component: ptsG (HC660_14550).
* CTP <=> CMP. CTP + H2O <=> CMP + Diphosphate (R00515, EC 3.6.1.-). Catalysed by nucleoside triphosphate pyrophosphatase: maf (HC660_26060).
* CMP <=> Cytidine. CMP + H2O <=> Cytidine + Orthophosphate (R00511, EC 3.1.3.5). Catalysed by 5'-nucleotidase: yunD; 2',3'-cyclic-nucleotide 2'-phosphodiesterase / 3'-nucleotidase / 5'-nucleotidase: yfkN.
* Cytidine <=> Uridine. Cytidine + H2O <=> Uridine + Ammonia (R01878, EC 3.5.4.5). Catalysed by cytidine deaminase: cdd (HC660_24100).
* Cytidine <=> Cytosine. Cytidine + Orthophosphate <=> Cytosine + alpha-D-Ribose 1-phosphate (R02296, EC 2.4.2.2). Catalysed by pyrimidine-nucleoside phosphorylase: pdp.
* CMP <=> Cytidine. ATP + Cytidine <=> ADP + CMP (R00513, EC 2.7.1.48). Catalysed by uridine kinase: udk (HC660_25360).
* CMP <=> Cytidine. UTP + Cytidine <=> UDP + CMP (R00516). Catalysed by uridine kinase: udk.
* CMP <=> Cytidine. GTP + Cytidine <=> GDP + CMP (R00517, EC 2.7.1.48). Catalysed by uridine kinase: udk.
* CMP <=> Cytidine. dATP + Cytidine <=> dADP + CMP (R01548). Catalysed by uridine kinase: udk.
* CMP <=> Cytidine. dGTP + Cytidine <=> dGDP + CMP (R02091). Catalysed by uridine kinase: udk.
* CMP <=> Cytidine. dCTP + Cytidine <=> dCDP + CMP (R02371). Catalysed by uridine kinase: udk.
* CMP <=> Cytidine. dUTP + Cytidine <=> dUDP + CMP (R02372). Catalysed by uridine kinase: udk.
* CDP <=> CMP. ATP + CMP <=> ADP + CDP (R00512, EC 2.7.4.25). Catalysed by CMP/dCMP kinase: cmk (HC660_21700).
* dUDP <=> dUMP. ATP + dUMP <=> ADP + dUDP (R02098, EC 2.7.4.9). Catalysed by dTMP kinase: tmk.
* dUMP <=> dCMP. dCMP + H2O <=> dUMP + Ammonia (R01663, EC 3.5.4.12). Catalysed by dCMP deaminase: comEB (HC660_24390).
* L-Lysine <=> (3S)-3,6-Diaminohexanoate (R00461, EC 5.4.3.2). Catalysed by lysine 2,3-aminomutase: kamA (HC660_20350).
* D-Lysine <=> 6-Amino-2-oxohexanoate. D-Lysine + 2-Oxo acid <=> 6-Amino-2-oxohexanoate + D-Amino acid (R02851, EC 2.6.1.21). Catalysed by D-alanine transaminase: dat.
* L-Serine <=> D-Serine (R00589, EC 5.1.1.10). Catalysed by amino-acid racemase: racX, HC660_33300.
* D-Serine <=> Pyruvate. D-Serine <=> Pyruvate + Ammonia (R00221, EC 4.3.1.18). Catalysed by D-serine dehydratase: dsdA (HC660_22550).
* L-Serine <=> Dehydroalanine. L-Serine <=> Dehydroalanine + H2O (R00590, EC 4.3.1.17). Catalysed by L-serine dehydratase: sdaAB, sdaAA.
* L-Serine <=> 5,10-Methylenetetrahydromethanopterin. L-Serine + 5,6,7,8-Tetrahydromethanopterin <=> 5,10-Methylenetetrahydromethanopterin + Glycine + H2O (R09099, EC 2.1.2.1). Catalysed by glycine hydroxymethyltransferase: glyA.
* Chitosan <=> D-Glucosaminide. Chitosan + H2O <=> D-Glucosaminide + Chitosan (R02833, EC 3.2.1.132). Catalysed by chitosanase: csn (HC660_12620).
* Chitobiose <=> N-Acetyl-D-glucosamine. Chitobiose + H2O <=> 2 N-Acetyl-D-glucosamine (R00022, EC 3.2.1.52). Catalysed by beta-N-acetylhexosaminidase: nagZ (HC660_02070).
* Uroporphyrinogen I <=> Coproporphyrinogen I. Uroporphyrinogen I <=> Coproporphyrinogen I + 4 CO2 (R04972, EC 4.1.1.37). Catalysed by uroporphyrinogen decarboxylase: hemE.
* Heme <=> Heme O. Heme + H2O + trans,trans-Farnesyl diphosphate <=> Heme O + Diphosphate (R07411, EC 2.5.1.141). Catalysed by heme o synthase: ctaO (HC660_12710), ctaB (HC660_15530).
* Heme O <=> Heme A. Heme O + H2O + 2 Acceptor <=> Heme A + 2 Reduced acceptor (R07412, EC 1.17.99.9). Catalysed by heme a synthase: ctaA (HC660_15520).
* Hydroxyproline <=> L-1-Pyrroline-3-hydroxy-5-carboxylate. Hydroxyproline + NAD+ <=> L-1-Pyrroline-3-hydroxy-5-carboxylate + NADH + H+ (R03291, EC 1.5.1.2). Catalysed by pyrroline-5-carboxylate reductase: proCC, proH, proI.
* Hydroxyproline <=> L-1-Pyrroline-3-hydroxy-5-carboxylate. Hydroxyproline + NADP+ <=> L-1-Pyrroline-3-hydroxy-5-carboxylate + NADPH + H+ (R03293, EC 1.5.1.2). Catalysed by pyrroline-5-carboxylate reductase: proCC, proH, proI.
* alpha-D-Ribose 1-phosphate <=> D-Ribose 5-phosphate (R01057, EC 5.4.2.2, 5.4.2.7). Catalysed by phosphoglucomutase: pgcA; phosphopentomutase: deoB (HC660_22270).
* UMP <=> UTP. UTP + H2O <=> UMP + Diphosphate (R00662, EC 3.6.1.-). Catalysed by nucleoside triphosphate pyrophosphatase: maf.
* UMP <=> Uridine. UMP + H2O <=> Uridine + Orthophosphate (R00963, EC 3.1.3.5). Catalysed by 5'-nucleotidase: yunD; 2',3'-cyclic-nucleotide 2'-phosphodiesterase / 3'-nucleotidase / 5'-nucleotidase: yfkN.
* UMP <=> Uracil. UMP + Diphosphate <=> Uracil + 5-Phospho-alpha-D-ribose 1-diphosphate (R00966, EC 2.4.2.9). Catalysed by uracil phosphoribosyltransferase: upp (HC660_35960); pyrimidine operon attenuation protein / uracil phosphoribosyltransferase: pyrR (HC660_16120).
* UMP <=> Uridine. UTP + Uridine <=> UDP + UMP (R00967). Catalysed by uridine kinase: udk.
* UMP <=> Uridine. GTP + Uridine <=> GDP + UMP (R00968, EC 2.7.1.48). Catalysed by uridine kinase: udk.
* UMP <=> Uridine. ITP + Uridine <=> IDP + UMP (R00970). Catalysed by uridine kinase: udk.
* UMP <=> Uridine. dGTP + Uridine <=> dGDP + UMP (R01880). Catalysed by uridine kinase: udk.
* UMP <=> Uridine. dTTP + Uridine <=> dTDP + UMP (R02097). Catalysed by uridine kinase: udk.
* UMP <=> Uridine. dCTP + Uridine <=> dCDP + UMP (R02327). Catalysed by uridine kinase: udk.
* UMP <=> Uridine. dUTP + Uridine <=> dUDP + UMP (R02332). Catalysed by uridine kinase: udk.
* Thiamin diphosphate <=> Thiamin monophosphate. Thiamin diphosphate + H2O <=> Thiamin monophosphate + Orthophosphate (R00615, EC 3.6.1.-). Catalysed by ribosome biogenesis GTPase / thiamine phosphate phosphatase: rsgA.
* Thiamin diphosphate <=> Thiamin triphosphate. Thiamin diphosphate + ADP <=> Thiamin triphosphate + AMP (R11319, EC 2.7.4.3). Catalysed by adenylate kinase: adk.
* Inositol 1-phosphate <=> myo-Inositol. Inositol 1-phosphate + H2O <=> myo-Inositol + Orthophosphate (R01185, EC 3.1.3.25). Catalysed by myo-inositol-1(or 4)-monophosphatase: suhB.
* myo-Inositol <=> 2,4,6/3,5-Pentahydroxycyclohexanone. myo-Inositol + NAD+ <=> 2,4,6/3,5-Pentahydroxycyclohexanone + NADH + H+ (R01183, EC 1.1.1.18). Catalysed by myo-inositol 2-dehydrogenase / D-chiro-inositol 1-dehydrogenase: yrbE (HC660_25790), iolG (HC660_38890).
* 2,4,6/3,5-Pentahydroxycyclohexanone <=> 3D-3,5/4-Trihydroxycyclohexane-1,2-dione. 2,4,6/3,5-Pentahydroxycyclohexanone <=> 3D-3,5/4-Trihydroxycyclohexane-1,2-dione + H2O (R02782, EC 4.2.1.44). Catalysed by inosose dehydratase: iolE (HC660_38910).
* 3D-3,5/4-Trihydroxycyclohexane-1,2-dione <=> 5-Deoxy-D-glucuronate. 3D-3,5/4-Trihydroxycyclohexane-1,2-dione + H2O <=> 5-Deoxy-D-glucuronate (R08603, EC 3.7.1.22). Catalysed by 3D-(3,5/4)-trihydroxycyclohexane-1,2-dione acylhydrolase (decyclizing): iolD (HC660_38920).
* 5-Deoxy-D-glucuronate <=> 2-Deoxy-5-keto-D-gluconic acid (R08503, EC 5.3.1.30). Catalysed by 5-deoxy-glucuronate isomerase: iolB (HC660_38940).
* Links Menaquinol and Menaquinone. 2 Menaquinol + Oxygen + n H+ <=> 2 Menaquinone + 2 H2O + n H+ (R09492, EC 7.1.1.5). Catalysed by cytochrome aa3-600 menaquinol oxidase subunit II: qoxA (HC660_37220); cytochrome aa3-600 menaquinol oxidase subunit I: qoxB (HC660_37210); cytochrome aa3-600 menaquinol oxidase subunit III: qoxC (HC660_37200); cytochrome aa3-600 menaquinol oxidase subunit IV: qoxD (HC660_37190).
* Menaquinone <=> Menaquinol. Menaquinone + H+ + NADH <=> Menaquinol + NAD+ (R02964, EC 1.6.5.2). Catalysed by NAD(P)H dehydrogenase (quinone): yhcB (HC660_09610).
* 2-Polyprenyl-6-methoxy-1,4-benzoquinone <=> 2-Polyprenyl-3-methyl-6-methoxy-1,4-benzoquinone. 2-Polyprenyl-6-methoxy-1,4-benzoquinone + S-Adenosyl-L-methionine <=> 2-Polyprenyl-3-methyl-6-methoxy-1,4-benzoquinone + S-Adenosyl-L-homocysteine (R08774). Catalysed by demethylmenaquinone methyltransferase / 2-methoxy-6-polyprenyl-1,4-benzoquinol methylase: menG.
